Pentose and glucuronate interconversions in Gardnerella vaginalis
Subsystem of 2702.488 (emmamglass/bacterialvaginosis_interactions), a genome-scale metabolic model of Gardnerella vaginalis. It holds 8 reactions and 9 genes.
The model file names no subsystems; reactions are grouped by the subsystem or pathway that their identifiers have in BiGG, VMH, KEGG or MetaCyc, so a group may be only a fragment of its pathway.
The model names genes by KEGG entries, such as gvh:HMPREF9231_0746. These are probably homologs, not this organism's own genes.

1. GALU (rxn38117_c), EC 2.7.7.9
   UTP + Glucose-1-phosphate ⇌ PPi + UDP-glucose  (cytosol)
   Genes: gvh:HMPREF9231_0746

2. 2-Dehydro-3-Deoxy-D-Pentonate Glycolaldehyde-Lyase (Pyruvate-Forming) (rxn01306_c), EC 4.1.2.28
   2-Dehydro-3-deoxy-D-xylonate ⇌ Pyruvate + Glycolaldehyde  (cytosol)
   Genes: gvg:HMPREF0421_20691 or est:DN752_12410

3. L-Arabinose aldose-ketose-isomerase (rxn15245_c), EC 5.3.1.4
   alpha-L-Arabinose ⇌ L-Ribulose  (cytosol)
   Genes: gvg:HMPREF0421_20374

4. ATP:L-ribulose 5-phosphotransferase (rxn01763_c), EC 2.7.1.16
   ATP + L-Ribulose ⇌ L-ribulose-5-phosphate + ADP + H+  (cytosol)
   Genes: lpl:lp_3556

5. L-ribulose-5-phosphate 4-epimerase (rxn04082_c), EC 5.1.3.4
   L-ribulose-5-phosphate ⇌ D-Xylulose5-phosphate  (cytosol)
   Genes: gvg:HMPREF0421_20373

6. Xylulokinase (rxn32122_c), EC 2.7.1.17
   D-Lyxulose + ATP ⇌ D-Xylulose5-phosphate + ADP + H+  (cytosol)
   Genes: bast:BAST_0568 or bgx:ESN35_08215

7. D-xylose aldose-ketose-isomerase (rxn38835_c), EC 5.3.1.5
   alpha-D-Xylose ⇌ D-Lyxulose  (cytosol)
   Genes: bad:BAD_0422

8. ATP:D-ribulose 5-phosphotransferase (rxn15219_c), EC 2.7.1.16
   alpha-D-Ribulose + ATP ⇌ ADP + H+ + D-Ribulose5-phosphate  (cytosol)
   Genes: lpl:lp_3556

Genes: bast:BAST_0568, bgx:ESN35_08215, gvh:HMPREF9231_0746, gvg:HMPREF0421_20691, est:DN752_12410, gvg:HMPREF0421_20374, gvg:HMPREF0421_20373, bad:BAD_0422, lpl:lp_3556